Oxidative Phosphorylation in an organism or community that the file does not name
Subsystem of target_model_Cluster36_t1pks_otherks (kaist-sbml/gem), a genome-scale metabolic model of an organism or community that the file does not name. It holds 16 reactions and 77 genes.

- 4 H+ [extracellular] + Phosphate [cytoplasm] + ADP [cytoplasm] <-> 3 H+ [cytoplasm] + ATP [cytoplasm] + H2O [cytoplasm]. ATP synthase (four protons for one ATP) (EC 3.6.3.14), encoded by (SAP1_RS15055 and SAP1_RS15050 and SAP1_RS15045 and SAP1_RS15040 and SAP1_RS15035 and SAP1_RS15030 and SAP1_RS15025 and SAP1_RS15020 and SAP1_RS15015) or (SAP1_RS15050 and SAP1_RS15045 and SAP1_RS15040 and SAP1_RS15035 and SAP1_RS15030 and SAP1_RS15025 and SAP1_RS15020 and SAP1_RS15015).
- NADPH + NAD+ -> NADH + NADP+ in the cytoplasm. NAD transhydrogenase (EC 1.6.1.1, 1.6.1.2, 1.6.1.3), encoded by SAP1_RS02525 and SAP1_RS02530.
- 3 NADH + Nitrite + 5 H+ -> Ammonium + 3 NAD+ + 2 H2O in the cytoplasm. nitrite Reductase (NADH) (EC 1.7.1.15, 1.7.1.4), encoded by SAP1_RS29285 and SAP1_RS29280.
- ATP + Diphosphate <-> ADP + Inorganic triphosphate in the cytoplasm. polyphosphate kinase, encoded by SAP1_RS21050.
- NADH [cytoplasm] + 2 H+ [extracellular] + NADP+ [cytoplasm] -> NAD+ [cytoplasm] + NADPH [cytoplasm] + 2 H+ [cytoplasm]. NAD(P) transhydrogenase (EC 1.6.1.1), encoded by SAP1_RS02525 and SAP1_RS02530.
- Oxidized thioredoxin + H+ + NADPH -> Reduced thioredoxin + NADP+ in the cytoplasm. thioredoxin reductase (NADPH) (EC 1.6.4.5, 1.8.1.9), encoded by SAP1_RS22330 or SAP1_RS37315 or (SAP1_RS37830 and SAP1_RS22330 and SAP1_RS37315) or SAP1_RS22335 or SAP1_RS14660 or SAP1_RS22335 or SAP1_RS14660.
- Menaquinol 9 [cytoplasm] + 2 Ferricytochrome c [cytoplasm] + 6 H+ [cytoplasm] -> 2 Ferrocytochrome c [cytoplasm] + Menaquinone 9 [cytoplasm] + 6 H+ [extracellular]. cytochrome bc1c complex (reductase, menaquinol: 2 protons), encoded by (SAP1_RS31260 and SAP1_RS31255 and SAP1_RS31265) or SAP1_RS31265.
- 2 Ferrocytochrome c + 0.5 O2 -> 2 Ferricytochrome c + H2O in the cytoplasm. cytochrome aa3 oxidase (2 protons), encoded by (SAP1_RS32580 and SAP1_RS31225 and SAP1_RS31230 and SAP1_RS33695) or (SAP1_RS32600 and SAP1_RS31250 and SAP1_RS31230 and SAP1_RS33695).
- Menaquinone 9 + Glycerol 3-phosphate -> Menaquinol 9 + Dihydroxyacetone phosphate in the cytoplasm. glycerol-3-phosphate dehydrogenase (menaquinone-9), encoded by SAP1_RS34325 or SAP1_RS25885 or SAP1_RS34325 or SAP1_RS25885.
- 0.5 O2 [cytoplasm] + Menaquinol 9 [cytoplasm] + 2 H+ [cytoplasm] -> Menaquinone 9 [cytoplasm] + 2 H+ [extracellular] + H2O [cytoplasm]. cytochrome oxidase bd (menaquinol-9: 2 protons), encoded by SAP1_RS22105 and SAP1_RS22100.
- L-Lactate + Menaquinone 9 -> Menaquinol 9 + Pyruvate in the cytoplasm. L-Lactate dehydrogenase (menaquinone), encoded by SAP1_RS38525.
- Fumarate + Menaquinol 9 -> Menaquinone 9 + Succinate in the cytoplasm. fumarate reductase (menaquione-9), encoded by SAP1_RS37635 and SAP1_RS17635 and SAP1_RS16530 and SAP1_RS37630 and SAP1_RS37625.
- NADH + Menaquinone 9 + H+ -> Menaquinol 9 + NAD+ in the cytoplasm. NADH dehydrogenase (menaquinone-9 & 0 protons), encoded by SAP1_RS21275 or SAP1_RS18300 or SAP1_RS10010 or SAP1_RS21275 or SAP1_RS18300 or SAP1_RS10010 or SAP1_RS04530 or SAP1_RS02665.
- NADH [cytoplasm] + Menaquinone 9 [cytoplasm] + 4 H+ [cytoplasm] -> 3 H+ [extracellular] + NAD+ [cytoplasm] + Menaquinol 9 [cytoplasm]. NADH dehydrogenase (menaquinone-9 & 3 protons), encoded by SAP1_RS25040 or (SAP1_RS25055 and SAP1_RS24235 and SAP1_RS25050 and SAP1_RS25270 and SAP1_RS25045) or (SAP1_RS25055 and SAP1_RS24235 and SAP1_RS25060 and SAP1_RS25065 and SAP1_RS09710) or (SAP1_RS25070 and SAP1_RS25280 and SAP1_RS25075 and SAP1_RS25065 and SAP1_RS09710) or (SAP1_RS25080 and SAP1_RS25280 and SAP1_RS25075) or (SAP1_RS25085 and SAP1_RS25285) or (SAP1_RS25090 and SAP1_RS25290) or (SAP1_RS25095 and SAP1_RS25300 and SAP1_RS25295) or SAP1_RS25095 or SAP1_RS25300 or (SAP1_RS25105 and SAP1_RS25310 and SAP1_RS25100 and SAP1_RS25305) or SAP1_RS25105 or SAP1_RS25310.
- Menaquinone 9 [cytoplasm] + 2 H+ [extracellular] + Succinate [cytoplasm] -> Fumarate [cytoplasm] + Menaquinol 9 [cytoplasm] + 2 H+ [cytoplasm]. succinate dehydrogenase (menaquione-9), encoded by SAP1_RS24285 or SAP1_RS17635 or SAP1_RS16530 or SAP1_RS37630 or (SAP1_RS17640 and SAP1_RS24285 and SAP1_RS17635 and SAP1_RS16530 and SAP1_RS37630) or (SAP1_RS17630 and SAP1_RS17625 and SAP1_RS16535).
- Pyruvate + FAD + H2O -> Acetate + CO2 + FADH2 in the cytoplasm. pyruvate oxidase, encoded by SAP1_RS09630 or SAP1_RS05295 or SAP1_RS10960 or SAP1_RS10705 or SAP1_RS14280.

Genes: SAP1_RS15055, SAP1_RS15050, SAP1_RS15045, SAP1_RS15040, SAP1_RS15035, SAP1_RS15030, SAP1_RS15025, SAP1_RS15020, SAP1_RS15015, SAP1_RS31260, SAP1_RS31255, SAP1_RS31265, SAP1_RS32580, SAP1_RS31225, SAP1_RS31230, SAP1_RS33695, SAP1_RS32600, SAP1_RS31250, SAP1_RS22105, SAP1_RS22100, SAP1_RS37635, SAP1_RS17635, SAP1_RS16530, SAP1_RS37630, SAP1_RS37625, SAP1_RS34325, SAP1_RS25885, SAP1_RS38525, SAP1_RS21275, SAP1_RS18300, SAP1_RS10010, SAP1_RS04530, SAP1_RS02665, SAP1_RS25040, SAP1_RS25055, SAP1_RS24235, SAP1_RS25050, SAP1_RS25270, SAP1_RS25045, SAP1_RS25060, SAP1_RS25065, SAP1_RS09710, SAP1_RS25070, SAP1_RS25280, SAP1_RS25075, SAP1_RS25080, SAP1_RS25085, SAP1_RS25285, SAP1_RS25090, SAP1_RS25290, SAP1_RS25095, SAP1_RS25300, SAP1_RS25295, SAP1_RS25105, SAP1_RS25310, SAP1_RS25100, SAP1_RS25305, SAP1_RS02525, SAP1_RS02530, SAP1_RS29285, SAP1_RS29280, SAP1_RS09630, SAP1_RS05295, SAP1_RS10960, SAP1_RS10705, SAP1_RS14280, SAP1_RS21050, SAP1_RS24285, SAP1_RS17640, SAP1_RS17630, SAP1_RS17625, SAP1_RS16535, SAP1_RS22330, SAP1_RS37315, SAP1_RS37830, SAP1_RS22335, SAP1_RS14660